One subsystem of 1280940.3 (emmamglass/Bacterial_Pathogens_GENRE_Database), a genome-scale metabolic model of Mycoplasmoides pneumoniae M2592: 10 reactions and 6 genes.
The model file names no subsystems; reactions are grouped by the subsystem or pathway that their identifiers have in BiGG, VMH, KEGG or MetaCyc, so a group may be only a fragment of its pathway.
The model names genes by KEGG entries, such as thef:E1B22_08265. These are probably homologs, not this organism's own genes.

1. 10-Formyltetrahydrofolate:L-methionyl-tRNA N-formyltransferase, EC 2.1.2.9
   10-Formyltetrahydrofolate + L-Methionyl-tRNA ⇌ N-Formylmethionyl-tRNA + H+ + Tetrahydrofolate  (cytosol)
   Genes: thef:E1B22_08265 or mpm:MPNA5430

2. 5,6,7,8-Tetrahydrofolate:Nadp+ Oxidoreductase, EC 1.5.1.3
   2 NADPH + Folate + 2 H+ ⇌ 2 NADP + Tetrahydrofolate  (cytosol)
   Genes: mpn:MPN321 or miw:EER00_00670

3. 5,6,7,8-tetrahydrofolate:NADP+ oxidoreductase, EC 1.5.1.3
   NADP + Tetrahydrofolate ⇌ NADPH + H+ + Dihydrofolate  (cytosol)
   Genes: mpn:MPN321 or miw:EER00_00670

4. Dihydrofolate:NAD+ oxidoreductase, EC 1.5.1.3
   NAD + Dihydrofolate ⇌ NADH + H+ + Folate  (cytosol)
   Genes: mpn:MPN321 or miw:EER00_00670

5. 5,6,7,8-Tetrahydrofolate:NAD+ oxidoreductase, EC 1.5.1.3
   2 NAD + Tetrahydrofolate ⇌ 2 NADH + 2 H+ + Folate  (cytosol)
   Genes: mpn:MPN321 or miw:EER00_00670

6. Dihydrofolate:NADP+ oxidoreductase, EC 1.5.1.3
   NADP + Dihydrofolate ⇌ NADPH + H+ + Folate  (cytosol)
   Genes: mpn:MPN321 or miw:EER00_00670

7. 5,6,7,8-Tetrahydrofolate:NAD+ oxidoreductase, EC 1.5.1.3
   NADH + H+ + Dihydrofolate ⇌ NAD + Tetrahydrofolate  (cytosol)
   Genes: mpn:MPN321 or miw:EER00_00670

8. Methenyltetrahydrofolate Cyclohydrolase, EC 3.5.4.9
   H+ + 10-Formyltetrahydrofolate ⇌ 5-10-Methenyltetrahydrofolate + H2O  (cytosol)
   Genes: mpm:MPNA0170

9. Methylenetetrahydrofolate Dehydrogenase (Nadp+), EC 1.5.1.5
   NADPH + 5-10-Methenyltetrahydrofolate ⇌ 5-10-Methylenetetrahydrofolate + NADP  (cytosol)
   Genes: mpm:MPNA0170

10. 5-Formyltetrahydrofolate Cyclo-Ligase, EC 6.3.3.2
   5-Formyltetrahydrofolate + ATP → ADP + Phosphate + 5-10-Methenyltetrahydrofolate  (cytosol)
   Genes: mpn:MPN348

Genes: mpn:MPN321, miw:EER00_00670, thef:E1B22_08265, mpm:MPNA5430, mpm:MPNA0170, mpn:MPN348

Subsystem: One carbon pool by folate